AGORA2 Campylobacter jejuni subsp jejuni 87330: Xenobiotics metabolism
Organism: Campylobacter jejuni subsp jejuni 87330
25 reactions and 18 genes.

- Aldophosphamide + H+ + NADH <=> Alcophosphamide + NAD+ in the cytosol. alcophosphamide:NAD+ oxidoreductase, encoded by WP_002890598.1 or CJE33_RS00970.
- H2O + NAD+ + o-Formylbenzoic acid <=> 2 H+ + NADH + Phthalate in the cytosol. 2-carboxybenzaldehyde dehydrogenase, encoded by WP_002890030.1 or CJE33_RS03440.
- 6-Oxohexanoate + H+ <=> Cyclohexan-1,2-dione + H2O in the cytosol. cyclohexane-1,2-dione acylhydrolase (decyclizing), encoded by WP_002857697.1.
- cis-3-Chloro-2-propene-1-ol + NAD+ <=> cis-3-Chloroallyl aldehyde + H+ + NADH in the cytosol. cis-3-Chloro-2-propene-1-ol:NAD+ oxidoreductase, encoded by CJE33_RS00970 or WP_002890598.1.
- 5,6-Dihydro-5-fluorouracil + H2O <=> alpha-Fluoro-beta-ureidopropionic acid + H+ in the cytosol. 5,6-dihydro-5-fluorouracil amidohydrolase, encoded by CJE33_RS05225.
- 5-Deoxy-5-fluorocytidine + H2O + H+ <=> 5-Deoxy-5-fluorouridine + Ammonium in the cytosol. 5-deoxy-5-fluorocytidine aminohydrolase, encoded by CJE33_RS08260.
- formaldehyde + Mycothiol + NAD+ <=> H+ + NADH + S-Formylmycothiol in the cytosol. formaldehyde:NAD+ oxidoreductase (mycothiol-formylating), encoded by WP_002890030.1 or CJE33_RS03440.
- 5-Fluorodeoxyuridine + ATP <=> 5-Fluorodeoxyuridine monophosphate + ADP in the cytosol. ATP:5-fluorodeoxyuridine 5-phosphotransferase, encoded by WP_002818256.1.
- 5-Fluorouracil + H+ + 5-Phospho-alpha-D-ribose 1-diphosphate <=> 5-Fluorouridine monophosphate + Diphosphate in the cytosol. 5-fluorouridine monophosphate:diphosphate phospho-alpha-D-ribosyl-transferase, encoded by CJE33_RS06710 or WP_002851896.1.
- ATP + Guanidinoethyl methyl phosphate <=> ADP + H+ + N-Phosphoguanidinoethyl methyl phosphate in the cytosol. ATP:guanidinoethyyl-methyl-phosphate phosphotransferase, encoded by WP_002860421.1 or CJE33_RS02765.
- Chloral Hydrate + H+ + NADH => Trichloroethanol + H2O + NAD+ in the cytosol. Trichloroethanol:NAD+ Oxidoreductase (EC 1.1.1.1), encoded by CJE33_RS00970 or WP_002890598.1.
- 2-Hydroxy-4-hydroxymethyl-benzaldehyde + H2O + NAD+ <=> 4-Hydroxymethylsalicylate + 2 H+ + NADH in the cytosol. 4-Hydroxymethylsalicylaldehyde: NAD+ Oxidoreductase, encoded by WP_002890030.1 or CJE33_RS03440.
- 1-Hydroxy-2-naphthaldehyde + H2O + NAD+ <=> 1-Hydroxy-2-naphthoate + 2 H+ + NADH in the cytosol. 1-Hydroxy-2-naphthaldehyde: NAD+ Oxidoreductase, encoded by WP_002890030.1 or CJE33_RS03440.
- 4-Hydroxy-5-phenyltetrahydro-1,3-oxazin-2-one + NAD+ <=> 5-Phenyl-1,3-oxazinane-2,4-dione + H+ + NADH in the cytosol. 4-hydroxy-5-phenyltetrahydro-1,3-oxazin-2-one:NAD+ oxidoreductase, encoded by WP_002890598.1 or CJE33_RS00970.
- ATP + Deoxy-5-methylcytidylate <=> 5-Methyldeoxycytidine diphosphate + ADP in the cytosol. ATP:5-methyldeoxycytidine-5-phosphate phosphotransferase, encoded by WP_002858454.1.
- H2O + 2-Hydroxy-3-methylbenzaldehyde + NAD+ <=> 3-Methylsalicylate + 2 H+ + NADH in the cytosol. 3-Methylsalicylaldehyde: NAD+ Oxidoreductase, encoded by WP_002890030.1 or CJE33_RS03440.
- 1-Naphthaldehyde + H2O + NAD+ <=> alpha-Naphthoic acid + 2 H+ + NADH in the cytosol. 1-Naphthaldehyde: NAD+ Oxidoreductase, encoded by CJE33_RS03440 or WP_002890030.1.
- 2-Naphthaldehyde + H2O + NAD+ <=> beta-Naphthoic acid + 2 H+ + NADH in the cytosol. 2-Naphthaldehyde: NAD+ Oxidoreductase, encoded by CJE33_RS03440 or WP_002890030.1.
- H2O + Penicillin <=> H+ + Penicilloic acid in the cytosol. Penicillin hydrolase, encoded by CJE33_RS05225.
- H2O + Pentanamide <=> Valeric Acid + Ammonium in the cytosol. Pentanamide amidohydrolase, encoded by WP_002858255.1 or WP_002851148.1.
- H2O + Penicillin G => Benzylpenicilloic acid + H+ in the cytosol. Penicillin G Hydrolase, encoded by CJE33_RS05225.
- 2-Phenyl-1,3-propanediol monocarbamate + NAD+ <=> 3-Carbamoyl-2-phenylpropionaldehyde + H+ + NADH in the cytosol. 2-phenyl-1,3-propanediol monocarbamate:NAD+ oxidoreductase, encoded by WP_002890598.1 or CJE33_RS00970.
- NAD+ + trans-3-Chloro-2-propene-1-ol <=> H+ + NADH + trans-3-Chloroallyl aldehyde in the cytosol. trans-3-Chloro-2-propene-1-ol:NAD+ oxidoreductase, encoded by WP_002890598.1 or CJE33_RS00970.
- 6-Thioinosine 5-monophosphate + H2O + NAD+ <=> 6-Thioxanthine 5-monophosphate + H+ + NADH in the cytosol. 6-thioinosine 5-monophosphate:NAD+ oxidoreductase, encoded by WP_002890063.1.
- ATP + Viomycin <=> ADP + H+ + O-Phosphoviomycin in the cytosol. ATP:viomycin O-phosphotransferase, encoded by WP_002851707.1 or CJE33_RS00415.